De Novo Triacylglycerol Biosynthesis TG(i-22:0/21:0/19:0) (SMP0165232)

Organism: Bos taurus
Category: Metabolite Pathway / Metabolic
Propagated by homology from SMP0041877

Summary
A triglyceride (TG, triacylglycerol, TAG, or triacylglyceride) is an ester derived from glycerol and three fatty acids. Triglycerides are the main constituents of body fat in humans and other animals, as well as vegetable fat. They are also present in the blood to enable the bidirectional transference of adipose fat and blood glucose from the liver, and are a major component of human skin oils. (Wikipedia) De novo biosynthesis of triglycerides is also known as the phosphatidic acid pathway, and it is mainly associated with the liver and adipose tissue. All membrane-localized enzymes are coloured dark green in the image. First, dihydroxyacetone phosphate (or glycerone phosphate) from glycolysis is used by the cytosolic enzyme glycerol-3-phosphate dehydrogenase [NAD(+)] to synthesize sn-glycerol 3-phosphate. Second, the mitochondrial outer membrane enzyme glycerol-3-phosphate acyltransferase esterifies an acyl-group to the sn-1 position of sn-glycerol 3-phosphate to form 1-acyl-sn-glycerol 3-phosphate (lysophosphatidic acid or LPA). The next three steps are localized to the endoplasmic reticulum membrane. The enzyme 1-acyl-sn-glycerol-3-phosphate acyltransferase converts LPA into phosphatidic acid (1,2-diacyl-sn-glycerol 3-phosphate) by esterifying an acyl-group to the sn-2 position of the glycerol backbone. Next, magnesium-dependent phosphatidate phosphatase catalyzes the conversion of phosphatidic acid into diacylglycerol. Last, the enzyme diacylglycerol O-acyltransferase synthesizes triacylglycerol from diacylglycerol and a fatty acyl-CoA.

Reactions among these elements
1. Dihydroxyacetone phosphate + NADH => Glycerol 3-phosphate + NAD; enzyme: Glycerol-3-phosphate dehydrogenase [NAD(+)], cytoplasmic (GPD1)
2. Isodocosanoyl-CoA + Glycerol 3-phosphate => Coenzyme A + LysoPA(i-22:0/0:0); enzyme: Glycerol-3-phosphate acyltransferase (GNPAT)
3. LysoPA(i-22:0/0:0) + Heneicosanoyl-CoA => Coenzyme A + PA(i-22:0/21:0); enzyme: 1-Acyl-sn-glycerol-3-phosphate acyltransferase
4. PA(i-22:0/21:0) + Water => DG(i-22:0/21:0/0:0) + Phosphate; enzyme: Phosphatidate phosphatase
5. DG(i-22:0/21:0/0:0) + Nonadecanoyl-CoA => TG(i-22:0/21:0/19:0) + Coenzyme A; enzyme: Diacylglycerol O-acyltransferase

Proteins
Glycerol-3-phosphate dehydrogenase [NAD(+)], cytoplasmic (GPD1, Q5EA88)

Metabolites
Coenzyme A; DG(i-22:0/21:0/0:0); Dihydroxyacetone phosphate; Glycerol 3-phosphate; Heneicosanoyl-CoA; Hydrogen Ion; Isodocosanoyl-CoA; LysoPA(i-22:0/0:0); NAD; NADH; Nonadecanoyl-CoA; PA(i-22:0/21:0); Phosphate; TG(i-22:0/21:0/19:0); Water

References
PMID 16305752, PMID 16276094, PMID 11860120, PMID 19393038, PMID 11827942, PMID 12077321